One subsystem of AGORA2 Proteus mirabilis WGLW4, a genome-scale metabolic model of Proteus mirabilis WGLW4, version 2.01: 3 reactions and 2 genes.
Reactions are grouped by the subsystem they have in other AGORA2 strains.

1. 3-Hydroxy-OPC4-CoA :NAD+ Oxidoreductase
   3-Hydroxy-OPC4-CoA + NAD+ <=> 3-Oxo-OPC4-CoA + H+ + NADH  (cytoplasm)
   Genes: HMPREF1310_RS16640 or HMPREF1310_RS06710

2. 3-Hydroxy-OPC6-CoA:NAD+ Oxidoreductase
   3-Hydroxy-OPC6-CoA + NAD+ <=> 3-Oxo-OPC6-CoA + H+ + NADH  (cytoplasm)
   Genes: HMPREF1310_RS06710 or HMPREF1310_RS16640

3. 3-Hydroxy-OPC8-CoA:NAD+ Oxidoreductase
   3-Hydroxy-OPC8-CoA + NAD+ <=> 3-Oxo-OPC8-CoA + H+ + NADH  (cytoplasm)
   Genes: HMPREF1310_RS16640 or HMPREF1310_RS06710

Subsystem: Fatty acid biosynthesis